Path2Models BMID000000140546: Ascorbate and aldarate metabolism
Organism: Desulfobacca acetoxidans (strain ATCC 700848 / DSM 11109 / ASRB2)
1 reaction and 5 genes.
The model assigns no subsystems; reactions are grouped by the KEGG pathway of their KEGG reaction, so a group may be only a fragment of its pathway. Arrows are two-way because the pipeline did not curate directions.

reaction | equation | compartment | EC | gene rule | PMID
MNXR24865_i: UDP-glucose:NAD+ 6-oxidoreductase | H2O + UDP-D-glucose(2-) + 2 NAD(+) <=> 3 H(+) + 2 NADH(2-) + UDP-alpha-D-glucuronate(3-) | intracellular | 1.1.1.22 | Desac_0097 or Desac_0099 or MetaCyc_GHK9_98_MONOMER or MetaCyc_GHK9_100_MONOMER or MetaCyc_GHK9_240_MONOMER | -